Cell wall biosynthesis in Streptococcus anginosus 1_2_62CV
Subsystem of AGORA 1.03 Streptococcus anginosus 1_2_62CV, a genome-scale metabolic model of Streptococcus anginosus 1_2_62CV. It holds 41 reactions and 22 genes.

- 45 D-alanine + 45 ATP + Prenol-45n teichoic acid → 45 AMP + 45 Water + 45 Diphosphate + Prenol-45n teichoic acid-alanine substituted in the cytosol. D-alanine-polyphosphoribitol ligase, encoded by 742820.3.peg.1533 and 742820.3.peg.1534 and 742820.3.peg.1535 and 742820.3.peg.1536.
- Acetyl-CoA + D-Glucosamine 1-phosphate → N-Acetyl-D-glucosamine 1-phosphate + Coenzyme A + proton in the cytosol. glucosamine-1-phosphate N-acetyltransferase (EC 2.3.1.157, 2.3.1.4), encoded by 742820.3.peg.904.
- ATP + Ammonium + Undecaprenyl-diphospho-N-acetylmuramoyl-(N-acetylglucosamine)-L-alanyl-D-glutamyl-L-lysyl-D-alanyl-D-alanine → ADP + proton + hydrogenphosphate + Undecaprenyl-diphospho-N-acetylmuramoyl-(N-acetylglucosamine)-L-alanyl-D-glutaminyl-L-lysyl-D-alanyl-D-alanine in the cytosol. glutamine synthetase (uaaAgld) (EC 6.3.1.2), encoded by 742820.3.peg.1662.
- Glycerol 3-phosphate + fa6coa,Iso-C16:0 CoA Isohexadecanoyl-CoA ⇌ 1-hexadecanoyl-sn-glycerol 3-phosphate + Coenzyme A in the cytosol. Hexadecanoyl(palmitoyl)-glycerol-3-phosphate O-acyltransferase, encoded by (742820.3.peg.1719 and 742820.3.peg.412) or (742820.3.peg.1719 and 742820.3.peg.435).
- D-Glucosamine 1-phosphate ⇌ D-Glucosamine 6-phosphate in the cytosol. phosphoglucosamine mutase (EC 5.4.2.10), encoded by 742820.3.peg.703.
- Glycerol 3-phosphate + Stearoyl-CoA (n-C18:0CoA) → 1-octadecanoyl-sn-glycerol 3-phosphate + Coenzyme A in the cytosol. Stearoyl-glycerol-3-phosphate O-acyltransferase, encoded by (742820.3.peg.1719 and 742820.3.peg.412) or (742820.3.peg.1719 and 742820.3.peg.435).
- Glycerol 3-phosphate + Tetradecanoyl-CoA (n-C14:0CoA) ⇌ 1-tetradecanoyl-sn-glycerol 3-phosphate + Coenzyme A in the cytosol. Tetradecanoyl-CoA(myristoyl)-glycerol-3-phosphate O-acyltransferase, encoded by (742820.3.peg.1719 and 742820.3.peg.412) or (742820.3.peg.1719 and 742820.3.peg.435).
- dTDP-4-dehydro-6-deoxy-alpha-D-glucose(2-) → dTDP-4-dehydro-6-deoxy-L-mannose(2-) in the cytosol. DTDP-4-Dehydrorhamnose 3, 5-Epimerase (EC 5.1.3.13), encoded by 742820.3.peg.765.
- 24 D-alanine + 24 ATP + Myristoyllipoteichoic acid (n=24), linked, unsubstituted → 24 AMP + 24 Water + Myristoyllipoteichoic acid (n=24), linked, D-alanine substituted + 24 Diphosphate in the cytosol. Myristoyl-lipoteichoic acid synthesis n=24 unlinked D-alanine substituted, encoded by 742820.3.peg.1533.
- 24 D-alanine + 24 ATP + Palmitoyllipoteichoic acid (n=24), linked, unsubstituted → 24 AMP + 24 Water + Palmitoyllipoteichoic acid (n=24), linked, D-alanine substituted + 24 Diphosphate in the cytosol. Palmitoyl-lipoteichoic acid synthesis n=24 unlinked D-alanine substituted, encoded by 742820.3.peg.1533.
- 24 D-alanine + 24 ATP + Stearoyllipoteichoic acid (n=24), linked, unsubstituted → 24 AMP + 24 Water + 24 Diphosphate + Stearoyllipoteichoic acid (n=24), linked, D-alanine substituted in the cytosol. Stearoyl-lipoteichoic acid synthesis n=24 unlinked D-alanine substituted, encoded by 742820.3.peg.1533.
- Anteisopentadecanoyllipoteichoic acid (n=24), linked, unsubstituted + 24 D-alanine + 24 ATP → Anteisopentadecanoyllipoteichoic acid (n=24), linked, D-alanine substituted + 24 AMP + 24 Water + 24 Diphosphate in the cytosol. Anteisopentadecanoyl-lipoteichoic acid synthesis n=24 unlinked D-alanine substituted, encoded by 742820.3.peg.1533.
- Anteisoheptadecanoyllipoteichoic acid (n=24), linked, unsubstituted + 24 D-alanine + 24 ATP → Anteisoheptadecanoyllipoteichoic acid (n=24), linked, D-alanine substituted + 24 AMP + 24 Water + 24 Diphosphate in the cytosol. Anteisoheptadecanoyl-lipoteichoic acid synthesis n=24 unlinked D-alanine substituted, encoded by 742820.3.peg.1533.
- 24 D-alanine + 24 ATP + Isotetradecanoyllipoteichoic acid (n=24), linked, unsubstituted → 24 AMP + 24 Water + Isotetradecanoyllipoteichoic acid (n=24), linked, D-alanine substituted + 24 Diphosphate in the cytosol. Isotetradecanoyl-lipoteichoic acid synthesis n=24 unlinked D-alanine substituted, encoded by 742820.3.peg.1533.
- 24 D-alanine + 24 ATP + Isopentadecanoyllipoteichoic acid (n=24), linked, unsubstituted → 24 AMP + 24 Water + Isopentadecanoyllipoteichoic acid (n=24), linked, D-alanine substituted + 24 Diphosphate in the cytosol. Isopentadecanoyl-lipoteichoic acid synthesis n=24 unlinked D-alanine substituted, encoded by 742820.3.peg.1533.
- 24 D-alanine + 24 ATP + Isohexadecanoyllipoteichoic acid (n=24), linked, unsubstituted → 24 AMP + 24 Water + Isohexadecanoyllipoteichoic acid (n=24), linked, D-alanine substituted + 24 Diphosphate in the cytosol. Isohexadecanoyl-lipoteichoic acid synthesis n=24 unlinked D-alanine substituted, encoded by 742820.3.peg.1533.
- 24 D-alanine + 24 ATP + Isoheptadecanoyllipoteichoic acid (n=24), linked, unsubstituted → 24 AMP + 24 Water + Isoheptadecanoyllipoteichoic acid (n=24), linked, D-alanine substituted + 24 Diphosphate in the cytosol. Isoheptadecanoyl-lipoteichoic acid synthesis n=24 unlinked D-alanine substituted, encoded by 742820.3.peg.1533.
- Myristoyllipoteichoic acid (n=24), linked, unsubstituted + 24 UDP-N-acetyl-alpha-D-glucosamine(2-) ⇌ 24 proton + Myristoyllipoteichoic acid (n=24), linked, N-acetyl-D-glucosamine + 24 UDP in the cytosol. myristoyl-lipoteichoic acid synthesis (n=24), linked, N-acetylglucosamine substituted, encoded by 742820.3.peg.1069.
- Palmitoyllipoteichoic acid (n=24), linked, unsubstituted + 24 UDP-N-acetyl-alpha-D-glucosamine(2-) ⇌ 24 proton + Palmitoyllipoteichoic acid (n=24), linked, N-acetyl-D-glucosamine + 24 UDP in the cytosol. palmitoyl-lipoteichoic acid synthesis (n=24), linked, N-acetylglucosamine substituted, encoded by 742820.3.peg.1069.
- Stearoyllipoteichoic acid (n=24), linked, unsubstituted + 24 UDP-N-acetyl-alpha-D-glucosamine(2-) ⇌ 24 proton + Stearoyllipoteichoic acid (n=24), linked, N-acetyl-D-glucosamine + 24 UDP in the cytosol. stearoyl-lipoteichoic acid synthesis (n=24), linked, N-acetylglucosamine substituted, encoded by 742820.3.peg.1069.
- Anteisopentadecanoyllipoteichoic acid (n=24), linked, unsubstituted + 24 UDP-N-acetyl-alpha-D-glucosamine(2-) ⇌ Anteisopentadecanoyllipoteichoic acid (n=24), linked, N-acetyl-D-glucosamine + 24 proton + 24 UDP in the cytosol. anteisopentadecanoyl-lipoteichoic acid synthesis (n=24), linked, N-acetylglucosamine substituted, encoded by 742820.3.peg.1069.
- Anteisoheptadecanoyllipoteichoic acid (n=24), linked, unsubstituted + 24 UDP-N-acetyl-alpha-D-glucosamine(2-) ⇌ Anteisoheptadecanoyllipoteichoic acid (n=24), linked, N-acetyl-D-glucosamine + 24 proton + 24 UDP in the cytosol. anteisoheptadecanoyl-lipoteichoic acid synthesis (n=24), linked, N-acetylglucosamine substituted, encoded by 742820.3.peg.1069.
- Isotetradecanoyllipoteichoic acid (n=24), linked, unsubstituted + 24 UDP-N-acetyl-alpha-D-glucosamine(2-) ⇌ 24 proton + Isotetradecanoyllipoteichoic acid (n=24), linked, N-acetyl-D-glucosamine + 24 UDP in the cytosol. isotetradecanoyl-lipoteichoic acid synthesis (n=24), linked, N-acetylglucosamine substituted, encoded by 742820.3.peg.1069.
- Isopentadecanoyllipoteichoic acid (n=24), linked, unsubstituted + 24 UDP-N-acetyl-alpha-D-glucosamine(2-) ⇌ 24 proton + Isopentadecanoyllipoteichoic acid (n=24), linked, N-acetyl-D-glucosamine + 24 UDP in the cytosol. isopentadecanoyl-lipoteichoic acid synthesis (n=24), linked, N-acetylglucosamine substituted, encoded by 742820.3.peg.1069.
- Isohexadecanoyllipoteichoic acid (n=24), linked, unsubstituted + 24 UDP-N-acetyl-alpha-D-glucosamine(2-) ⇌ 24 proton + Isohexadecanoyllipoteichoic acid (n=24), linked, N-acetyl-D-glucosamine + 24 UDP in the cytosol. isohexadecanoyl-lipoteichoic acid synthesis (n=24), linked, N-acetylglucosamine substituted, encoded by 742820.3.peg.1069.
- Isoheptadecanoyllipoteichoic acid (n=24), linked, unsubstituted + 24 UDP-N-acetyl-alpha-D-glucosamine(2-) ⇌ 24 proton + Isoheptadecanoyllipoteichoic acid (n=24), linked, N-acetyl-D-glucosamine + 24 UDP in the cytosol. isoheptadecanoyl-lipoteichoic acid synthesis (n=24), linked, N-acetylglucosamine substituted, encoded by 742820.3.peg.1069.
- proton + Nicotinamide adenine dinucleotide phosphate - reduced + UDP-N-acetyl-3-O-(1-carboxyvinyl)-D-glucosamine → Nicotinamide adenine dinucleotide phosphate + UDP-N-acetylmuramate in the cytosol. UDP-N-acetylenolpyruvoylglucosamine reductase (EC 1.3.1.98), encoded by 742820.3.peg.681.
- L-alanine + ATP + UDP-N-acetylmuramate → ADP + proton + hydrogenphosphate + UDP-N-acetylmuramoyl-L-alanine in the cytosol. UDP-N-acetylmuramoyl-L-alanine synthetase (EC 6.3.2.8), encoded by 742820.3.peg.32.
- ATP + D-Glutamate + UDP-N-acetylmuramoyl-L-alanine → ADP + proton + hydrogenphosphate + UDP-N-acetylmuramoyl-L-alanyl-D-glutamate in the cytosol. UDP-N-acetylmuramoyl-L-alanyl-D-glutamate synthetase (EC 6.3.2.9), encoded by 742820.3.peg.998.
- meso-2,6-Diaminoheptanedioate + ATP + UDP-N-acetylmuramoyl-L-alanyl-D-glutamate → ADP + proton + hydrogenphosphate + UDP-N-acetylmuramoyl-L-alanyl-D-gamma-glutamyl-meso-2,6-diaminopimelate in the cytosol. UDP-N-acetylmuramoyl-L-alanyl-D-glutamyl-meso-2,6-diaminopimelate synthetase (EC 6.3.2.13), no gene assigned.
- D-Alanyl-D-alanine + ATP + UDP-N-acetylmuramoyl-L-alanyl-D-gamma-glutamyl-meso-2,6-diaminopimelate → ADP + proton + hydrogenphosphate + UDP-N-acetylmuramoyl-L-alanyl-D-glutamyl-meso-2,6-diaminopimeloyl-D-alanyl-D-alanine in the cytosol. UDP-N-acetylmuramoyl-L-alanyl-D-glutamyl-meso-2,6-diaminopimeloyl-D-alanyl-D-alanine synthetase (EC 6.3.2.10), encoded by 742820.3.peg.108.
- Undecaprenyl phosphate + UDP-N-acetylmuramoyl-L-alanyl-D-glutamyl-meso-2,6-diaminopimeloyl-D-alanyl-D-alanine → Undecaprenyl-diphospho-N-acetylmuramoyl-L-alanyl-D-glutamyl-meso-2,6-diaminopimeloyl-D-alanyl-D-alanine + UMP in the cytosol. phospho-N-acetylmuramoyl-pentapeptide-transferase (meso-2,6-diaminopimelate) (EC 2.7.8.13), encoded by 742820.3.peg.1092.
- UDP-N-acetyl-alpha-D-glucosamine(2-) + Undecaprenyl-diphospho-N-acetylmuramoyl-L-alanyl-D-glutamyl-meso-2,6-diaminopimeloyl-D-alanyl-D-alanine → proton + Undecaprenyl-diphospho-N-acetylmuramoyl-(N-acetylglucosamine)-L-ala-D-glu-meso-2,6-diaminopimeloyl-D-ala-D-ala + UDP in the cytosol. UDP-N-acetylglucosamine-N-acetylmuramyl-(pentapeptide)pyrophosphoryl-undecaprenol N-acetylglucosamine transferase (EC 2.4.1.227), encoded by 742820.3.peg.997.
- ATP + Ammonium + Undecaprenyl-diphospho-N-acetylmuramoyl-(N-acetylglucosamine)-L-ala-D-glu-meso-2,6-diaminopimeloyl-D-ala-D-ala → ADP + proton + hydrogenphosphate + Undecaprenyl-diphospho-N-acetylmuramoyl-(N-acetylglucosamine)-L-alanyl-D-glutaminyl-meso-2,6-diaminopimeloyl-D-alanyl-D-alanine in the cytosol. glutamine synthetase (uaagmda) (EC 6.3.1.2), encoded by 742820.3.peg.1662.
- Peptidoglycan polymer (n-1 subunits) + proton + Undecaprenyl-diphospho-N-acetylmuramoyl-(N-acetylglucosamine)-L-ala-D-glu-meso-2,6-diaminopimeloyl-D-ala-D-ala → Peptidoglycan polymer (n subunits) + carbon dioxide + Undecaprenyl diphosphate in the cytosol. Peptidoglycan subunit synthesis, encoded by 742820.3.peg.1053 or 742820.3.peg.1668 or 742820.3.peg.1803.
- Water + Undecaprenyl diphosphate → proton + hydrogenphosphate + Undecaprenyl phosphate in the cytosol. undecaprenyl-diphosphatase, encoded by 742820.3.peg.1072.
- UDP-N-acetyl-alpha-D-glucosamine(2-) + Undecaprenyl phosphate → UMP + Undecaprenyl diphospho N-acetyl-glucosamine in the cytosol. UDP-N-acetylglucosamine:undecaprenylphosphate N-acetylglucosamine -1-phosphate transferase, encoded by 742820.3.peg.1069.
- UDP-N-acetylmuramoyl-L-alanyl-gamma-D-glutamyl-L-lysyl-D-alanyl-D-alanine + Undecaprenyl phosphate → Undecaprenyl-diphospho-N-acetylmuramoyl-L-alanyl-gamma-D-glutamyl-L-lysyl-D-alanyl-D-alanine + UMP in the cytosol. phospho-N-acetylmuramoyl-pentapeptide-transferase (gamma-glutamate) (EC 2.7.8.13), encoded by 742820.3.peg.1092.
- Undecaprenyl-diphospho-N-acetylmuramoyl-L-alanyl-gamma-D-glutamyl-L-lysyl-D-alanyl-D-alanine + UDP-N-acetyl-alpha-D-glucosamine(2-) → proton + Undecaprenyl-diphospho-N-acetylmuramoyl-(N-acetylglucosamine)-L-alanyl-gamma-D-glutamyl-L-lysyl-D-alanyl-D-alanine + UDP in the cytosol. UDP-N-acetylglucosamine-N-acetylmuramyl-(pentapeptide)pyrophosphoryl-undecaprenol N-acetylglucosamine transferase (EC 2.4.1.227), encoded by 742820.3.peg.997.
- ATP + Ammonium + Undecaprenyl-diphospho-N-acetylmuramoyl-(N-acetylglucosamine)-L-alanyl-gamma-D-glutamyl-L-lysyl-D-alanyl-D-alanine → ADP + proton + hydrogenphosphate + Undecaprenyl-diphospho-N-acetylmuramoyl-(N-acetylglucosamine)-L-alanyl-D-isoglutaminyl-L-lysyl-D-alanyl-D-alanine in the cytosol. glutamine synthetase (uaaGgla) (EC 6.3.1.2, 6.3.5.-), encoded by 742820.3.peg.1662.
- Farnesyl diphosphate + 8 Isopentenyl diphosphate → 8 Diphosphate + Undecaprenyl diphosphate in the cytosol. Undecaprenyl diphosphate synthase (EC 2.5.1, 2.5.1.31, 2.5.1.), no gene assigned.